2018-23-05-mb-genC3 (MaryAnnBlaetke/CBM_C3_C4_Metabolism): Arginine and proline metabolism
Organism: Arabidopsis thaliana
20 reactions and 15 genes.
The model file names no subsystems; reactions are grouped by the subsystem or pathway that their identifiers have in BiGG, VMH, KEGG or MetaCyc, so a group may be only a fragment of its pathway.

1. Glu kinase, EC 2.7.2.11
   ATP + Glutamate → ADP + Glutamate 5-phosphate  (cytosol)
   Genes: P5CS1 [AT2G39800] or P5CS2 [AT3G55610]
   KEGG R00239

2. GluSeA dehydrogenase, EC 1.2.1.41
   Glutamate 5-phosphate + NADPH + H+, proton → Glutamate 5-semialdehyde + NADP+ + Orthophosphate  (cytosol)
   Genes: P5CS2 [AT3G55610] or P5CS1 [AT2G39800]
   KEGG R03313

3. spontaneous
   Glutamate 5-semialdehyde ⇌ H2O, water + H+, proton + 1-Pyrroline-5-carboxylate  (cytosol)
   KEGG R03314

4. P5C reductase, EC 1.5.1.2
   2 H+, proton + NADH + 1-Pyrroline-5-carboxylate → NAD+ + Proline  (cytosol)
   Genes: P5CR [AT5G14800]
   KEGG R01248

5. Pro dehydrogenase, EC 1.5.5.2
   NAD+ + Proline → 2 H+, proton + NADH + 1-Pyrroline-5-carboxylate  (mitochondrion)
   Genes: ERD5 [AT3G30775] or AT5G38710
   KEGG R01253

6. Arginase_m, EC 3.5.3.1
   Arginine + H2O, water + H+, proton → Ornithine + Urea  (mitochondrion)
   Genes: ARGAH1 [AT4G08900] or ARGAH2 [AT4G08870]
   KEGG R00551

7. Orn aminotransferase, EC 2.6.1.13
   alpha-Ketoglutarate, 2-Oxoglutarate + Ornithine ⇌ Glutamate 5-semialdehyde + Glutamate  (mitochondrion)
   Genes: DELTA-OAT [AT5G46180]
   KEGG R00667

8. GluSeA dehydrogenase, EC 1.2.1.41
   Glutamate 5-phosphate + H+, proton + NADPH ⇌ Glutamate 5-semialdehyde + NADP+ + Orthophosphate  (mitochondrion)
   Genes: P5CS2 [AT3G55610] or P5CS1 [AT2G39800]
   KEGG R03313

9. spontaneous
   Glutamate 5-semialdehyde ⇌ H2O, water + H+, proton + 1-Pyrroline-5-carboxylate  (mitochondrion)
   KEGG R03314

10. Glu kinase, EC 2.7.2.11
   ATP + Glutamate → ADP + Glutamate 5-phosphate  (mitochondrion)
   Genes: P5CS1 [AT2G39800] or P5CS2 [AT3G55610]
   KEGG R00239

11. Pro dehydrogenase, EC 1.5.5.2
   NADP+ + Proline → 2 H+, proton + NADPH + 1-Pyrroline-5-carboxylate  (mitochondrion)
   Genes: ERD5 [AT3G30775] or AT5G38710
   KEGG R01253

12. A-Glu kinase, EC 2.7.2.8
   ATP + Acetylglutamate → ADP + Acetylglutamate 5-phosphate  (chloroplast)
   Genes: NAGK [AT3G57560]
   KEGG R02649

13. A-GluP reductase, EC 1.2.1.38
   Acetylglutamate 5-phosphate + H+, proton + NADPH → Acetylglutamate 5-semialdehyde + NADP+ + Orthophosphate  (chloroplast)
   Genes: AT2G19940
   KEGG R03443

14. A-Orn transaminase, EC 2.6.1.11
   Acetylglutamate 5-semialdehyde + Glutamate → Acetylornithine + alpha-Ketoglutarate, 2-Oxoglutarate  (chloroplast)
   Genes: WIN1 [AT1G80600]
   KEGG R02283

15. A-Orn:A-Glu acetyltransferase, EC 2.3.1.35
   Acetylornithine + Glutamate → Acetylglutamate + Ornithine  (chloroplast)
   Genes: AT2G37500
   KEGG R02282

16. Orn carbamoyltransferase, EC 2.1.3.3
   Carbamoyl phosphate + H+, proton + Ornithine ⇌ Citrulline + Orthophosphate  (chloroplast)
   Genes: OTC [AT1G75330]
   KEGG R01398

17. CBP synthase, EC 6.3.5.5
   2 ATP + Glutamine + H2O, water + Bicarbonate → 2 ADP + Carbamoyl phosphate + Glutamate + 3 H+, proton + Orthophosphate  (chloroplast)
   Genes: CARA [AT3G27740] and CARB [AT1G29900]
   KEGG R00575

18. Glu kinase, EC 2.7.2.11
   ATP + Glutamate → ADP + Glutamate 5-phosphate  (chloroplast)
   Genes: P5CS1 [AT2G39800] or P5CS2 [AT3G55610]
   KEGG R00239

19. GluSeA dehydrogenase, EC 1.2.1.41
   Glutamate 5-phosphate + H+, proton + NADPH → Glutamate 5-semialdehyde + NADP+ + Orthophosphate  (chloroplast)
   Genes: P5CS2 [AT3G55610] or P5CS1 [AT2G39800]
   KEGG R03313

20. spontaneous
   Glutamate 5-semialdehyde ⇌ H2O, water + H+, proton + 1-Pyrroline-5-carboxylate  (chloroplast)
   KEGG R03314

Genes: NAGK, AT2G19940, WIN1, AT2G37500, CARA, CARB, OTC, ARGAH1, ARGAH2, DELTA-OAT, P5CS1, P5CS2, P5CR, ERD5, AT5G38710